One subsystem of AGORA2 Escherichia coli MP020980 1, a genome-scale metabolic model of Escherichia coli MP020980 1, version 2.01: 20 reactions and 30 genes.

reaction | equation | compartment | EC | gene rule | PMID
L-aspartate oxidase | L-aspartate + H2O + O2 => Hydrogen peroxide + Ammonium + Oxaloacetate | cytosol | 1.4.3.16 | ECMP0209801_RS16825 or WP_001094499.1 | -
L-aspartate oxidase | L-aspartate + Fumarate => H+ + Iminoaspartate + Succinate | cytosol | 1.4.3.16 | - | -
quinolinate synthase | Dihydroxyacetone phosphate + Iminoaspartate => 2 H2O + phosphate + quinolinate(2-) | cytosol | 4.1.99.- | 1125638.3.1205.peg | -
Nicotinate-Nucleotide Diphosphorylase (Carboxylating) | 2 H+ + 5-Phospho-alpha-D-ribose 1-diphosphate + quinolinate(2-) => CO2 + Nicotinate D-ribonucleotide + Diphosphate | cytosol | 2.4.2.19 | 1125638.3.594.peg | -
Nicotinate-Nucleotide Adenylyltransferase | ATP + H+ + Nicotinate D-ribonucleotide => Deamino-NAD+ + Diphosphate | cytosol | 2.7.7.1, 2.7.7.18 | 1125638.3.1149_4.peg | -
NAD synthase (nh3) | ATP + Deamino-NAD+ + Ammonium => AMP + H+ + NAD+ + Diphosphate | cytosol | 6.3.1.5, 6.3.5.1 | 1125638.3.2372.peg | -
NAD Synthase (Glutamine-Hydrolysing) | ATP + Deamino-NAD+ + L-glutamine + H2O => AMP + L-glutamate + H+ + NAD+ + Diphosphate | cytosol | 6.3.5.1 | WP_001402412.1 | -
Nicotinate-nucleotide dimethylbenzimidazole phosphoribosyltransferase | 5,6-Dimethylbenzimidazole + Nicotinate D-ribonucleotide => N1-(5-Phospho-alpha-D-ribosyl)-5,6-dimethylbenzimidazole + H+ + Nicotinate | cytosol | 2.4.2.21 | ECMP0209801_RS13525 or WP_001166155.1 | -
NAPRTase | H+ + Nicotinate + 5-Phospho-alpha-D-ribose 1-diphosphate => Nicotinate D-ribonucleotide + Diphosphate | cytosol | 2.4.2.11 | ECMP0209801_RS07460 or WP_001297200.1 | -
Nicotinate D-Ribonucleotide Phosphohydrolase | H2O + Nicotinate D-ribonucleotide => Nicotinate D-ribonucleoside + phosphate | cytosol | 3.1.3.-, 3.1.3.5 | ECMP0209801_RS25385 or ECMP0209801_RS05270 | -
nucleotide phosphatase | H+ + Nicotinate + alpha-D-Ribose 1-phosphate <=> Nicotinate D-ribonucleoside + phosphate | cytosol | 2.4.2.1 | ECMP0209801_RS02525 or (WP_000224877.1 or WP_000084573.1) | -
L-aspartate oxidase | L-aspartate + O2 => Hydrogen peroxide + H+ + Iminoaspartate | cytosol | 1.4.3.16 | 1125638.3.3294.peg | -
NAD Kinase | ATP + NAD+ => ADP + H+ + NADP+ | cytosol | 2.7.1.23 | ECMP0209801_RS17045 | -
NAD kinase (dTTP) | dTTP + NAD+ => dTDP + H+ + NADP+ | cytosol | 2.7.1.23 | ECMP0209801_RS17045 | -
NADP phosphatase | H2O + NADP+ => NAD+ + phosphate | cytosol | 3.1.3.-, 3.1.3.1, 3.1.3.2 | WP_003565727.1 | -
nicotinamide-nucleotide adenylyltransferase | ATP + H+ + NMN => NAD+ + Diphosphate | cytosol | 2.7.7.1, 2.7.7.18 | (ECMP0209801_RS26115 or ECMP0209801_RS02555) or ECMP0209801_RS05905 | -
NMN phosphatase | ADP + H+ + NMN => ATP + N-Ribosylnicotinamide | cytosol | 3.1.3.2 | (ECMP0209801_RS26115 or ECMP0209801_RS02555) or ECMP0209801_RS02745 | -
Purine-Nucleoside Phosphorylase | phosphate + N-Ribosylnicotinamide <=> H+ + Nicotinamide + alpha-D-Ribose 1-phosphate | cytosol | 2.4.2.-, 2.4.2.1 | ECMP0209801_RS02525 or (WP_000224877.1 or WP_000084573.1) | -
nicotinamidase | H2O + Nicotinamide => Nicotinate + Ammonium | cytosol | 3.5.1.19 | ECMP0209801_RS12295 or WP_003574293.1 | -
NAD(P) transhydrogenase (B-specific) | NAD+ + NADPH <=> NADH + NADP+ | cytosol | 1.6.1.1 | (WP_001120810.1 or ECMP0209801_RS25505) or ECMP0209801_RS11430 or (ECMP0209801_RS11425 or WP_000014036.1) | -

Subsystem: NAD metabolism